Glyoxylate and dicarboxylate metabolism in Campylobacter jejuni 32488
Subsystem of 1338035.3 (emmamglass/PATHGENN), a genome-scale metabolic model of Campylobacter jejuni 32488. It holds 8 reactions and 17 genes.
The model file names no subsystems; reactions are grouped by the subsystem or pathway that their identifiers have in BiGG, VMH, KEGG or MetaCyc, so a group may be only a fragment of its pathway.
Identifiers like cjy:QZ67_01522 are KEGG genes, often of other species, which seem to stand in for this genome's matching genes.

1. CAT, EC 1.11.1.21, 1.11.1.6
   2 H2O2 → 2 H2O + O2  (cytosol)
   Genes: cjy:QZ67_01522

2. Phosphoglycolate Phosphatase, Glyoxysomal, EC 3.1.3.18
   2-Phosphoglycolate + H2O → Phosphate + Glycolate  (cytosol)
   Genes: cje:Cj1477c or cje:Cj1233

3. (S)-2-Hydroxy-Acid Oxidase, EC 1.1.3.15
   O2 + Glycolate → H2O2 + Glyoxalate  (cytosol)
   Genes: cjp:A911_04780 or dao:Desac_0637 or ftq:RO31_1351 or dhd:Dhaf_0706 or cji:CJSA_1151

4. Glycolate dehydrogenase (NAD), EC 1.1.1.26, 1.1.1.29, 1.1.99.14
   NAD + Glycolate ⇌ NADH + Glyoxalate + H+  (cytosol)
   Genes: cje:Cj0373

5. Glycolaldehyde Dehydrogenase, EC 1.2.1.21
   H2O + NAD + Glycolaldehyde → NADH + 2 H+ + Glycolate  (cytosol)
   Genes: cjz:M635_06805

6. Formyltetrahydrofolate Hydrolase, EC 3.5.1.10
   H2O + 10-Formyltetrahydrofolate ⇌ Formate + H+ + Tetrahydrofolate  (cytosol)
   Genes: cje:Cj0790

7. Nad+ Oxidoreductase, EC 1.17.1.9, 1.2.1.2
   NAD + Formate → NADH + CO2  (cytosol)
   Genes: ars:ADJ73_15355 or cje:Cj1509c or chyo:CHH_1521 or cje:Cj1511c or cje:Cj1510c

8. (2S)-ethylmalonyl-CoA epimerase, EC 5.1.99.1
   Ethylmalonyl-CoA ⇌ (2R)-ethylmalonyl-CoA  (cytosol)
   Genes: cjb:BN148_1301

Genes: cjp:A911_04780, dao:Desac_0637, ftq:RO31_1351, dhd:Dhaf_0706, cji:CJSA_1151, cjy:QZ67_01522, ars:ADJ73_15355, cje:Cj1509c, chyo:CHH_1521, cje:Cj1511c, cje:Cj1510c, cje:Cj1477c, cje:Cj1233, cje:Cj0373, cjz:M635_06805, cje:Cj0790, cjb:BN148_1301